A KEGG organism pathway
Organism: Thermomonas carbonis (Prokaryotes > Bacteria > other Gammaproteobacteria > Thermomonas) (part 1 of 7)
Projected from a reference pathway through KEGG orthologs, so not all of it need apply to this organism.

Reaction sequence 1
1. Acetyl-[acyl-carrier protein] + Malonyl-[acyl-carrier protein] <=> Acetoacetyl-[acp]. Acetyl-[acyl-carrier protein] + Malonyl-[acyl-carrier protein] <=> Acetoacetyl-[acp] + CO2 + Acyl-carrier protein (R04355, EC 2.3.1.179, 2.3.1.41). Catalysed by 3-oxoacyl-[acyl-carrier-protein] synthase I: H9L16_13275, fabB (H9L16_15410); 3-oxoacyl-[acyl-carrier-protein] synthase II: fabF (H9L16_10715), H9L16_12980, H9L16_13260.
2. Acetoacetyl-[acp] <=> (3R)-3-Hydroxybutanoyl-[acyl-carrier protein]. (3R)-3-Hydroxybutanoyl-[acyl-carrier protein] + NADP+ <=> Acetoacetyl-[acp] + NADPH + H+ (R04533, EC 1.1.1.100). Catalysed by 3-oxoacyl-[acyl-carrier protein] reductase: fabG (H9L16_10705), H9L16_12770, fabG (H9L16_13265).
3. (3R)-3-Hydroxybutanoyl-[acyl-carrier protein] <=> But-2-enoyl-[acyl-carrier protein]. (3R)-3-Hydroxybutanoyl-[acyl-carrier protein] <=> But-2-enoyl-[acyl-carrier protein] + H2O (R04428, EC 4.2.1.59). Catalysed by 3-hydroxyacyl-[acyl-carrier-protein] dehydratase: fabZ (H9L16_00240).
4. But-2-enoyl-[acyl-carrier protein] <=> Butyryl-[acp]. Butyryl-[acp] + NAD+ <=> But-2-enoyl-[acyl-carrier protein] + NADH + H+ (R04429, EC 1.3.1.9). Catalysed by enoyl-[acyl-carrier protein] reductase I: H9L16_10405. Alternatively: Butyryl-[acp] + NADP+ <=> But-2-enoyl-[acyl-carrier protein] + NADPH + H+ (R04430, EC 1.3.1.10). Catalysed by enoyl-[acyl-carrier protein] reductase I: H9L16_10405.
5. Butyryl-[acp] + Malonyl-[acyl-carrier protein] <=> 3-Oxohexanoyl-[acp]. Butyryl-[acp] + Malonyl-[acyl-carrier protein] <=> 3-Oxohexanoyl-[acp] + CO2 + Acyl-carrier protein (R04952, EC 2.3.1.179, 2.3.1.41). Catalysed by 3-oxoacyl-[acyl-carrier-protein] synthase I: H9L16_13275, fabB; 3-oxoacyl-[acyl-carrier-protein] synthase II: fabF, H9L16_12980, H9L16_13260.
6. 3-Oxohexanoyl-[acp] <=> (3R)-3-Hydroxyhexanoyl-[acyl-carrier protein]. (3R)-3-Hydroxyhexanoyl-[acyl-carrier protein] + NADP+ <=> 3-Oxohexanoyl-[acp] + NADPH + H+ (R04953, EC 1.1.1.100). Catalysed by 3-oxoacyl-[acyl-carrier protein] reductase: fabG, H9L16_12770.
7. (3R)-3-Hydroxyhexanoyl-[acyl-carrier protein] <=> trans-Hex-2-enoyl-[acp]. (3R)-3-Hydroxyhexanoyl-[acyl-carrier protein] <=> trans-Hex-2-enoyl-[acp] + H2O (R04954, EC 4.2.1.59). Catalysed by 3-hydroxyacyl-[acyl-carrier-protein] dehydratase: fabZ.
8. trans-Hex-2-enoyl-[acp] <=> Hexanoyl-[acp]. Hexanoyl-[acp] + NAD+ <=> trans-Hex-2-enoyl-[acp] + NADH + H+ (R04955, EC 1.3.1.9). Catalysed by enoyl-[acyl-carrier protein] reductase I: H9L16_10405. Alternatively: Hexanoyl-[acp] + NADP+ <=> trans-Hex-2-enoyl-[acp] + NADPH + H+ (R04956, EC 1.3.1.10). Catalysed by enoyl-[acyl-carrier protein] reductase I: H9L16_10405.
9. Hexanoyl-[acp] + Malonyl-[acyl-carrier protein] <=> 3-Oxooctanoyl-[acp]. Hexanoyl-[acp] + Malonyl-[acyl-carrier protein] <=> 3-Oxooctanoyl-[acp] + CO2 + Acyl-carrier protein (R04957, EC 2.3.1.179, 2.3.1.41). Catalysed by 3-oxoacyl-[acyl-carrier-protein] synthase I: H9L16_13275, fabB; 3-oxoacyl-[acyl-carrier-protein] synthase II: fabF, H9L16_12980, H9L16_13260.
10. 3-Oxooctanoyl-[acp] <=> (3R)-3-Hydroxyoctanoyl-[acyl-carrier protein]. (3R)-3-Hydroxyoctanoyl-[acyl-carrier protein] + NADP+ <=> 3-Oxooctanoyl-[acp] + NADPH + H+ (R04536, EC 1.1.1.100). Catalysed by 3-oxoacyl-[acyl-carrier protein] reductase: fabG, H9L16_12770.
11. (3R)-3-Hydroxyoctanoyl-[acyl-carrier protein] <=> trans-Oct-2-enoyl-[acp]. (3R)-3-Hydroxyoctanoyl-[acyl-carrier protein] <=> trans-Oct-2-enoyl-[acp] + H2O (R04537, EC 4.2.1.59). Catalysed by 3-hydroxyacyl-[acyl-carrier-protein] dehydratase: fabZ.
12. trans-Oct-2-enoyl-[acp] <=> Octanoyl-[acp]. Octanoyl-[acp] + NAD+ <=> trans-Oct-2-enoyl-[acp] + NADH + H+ (R04958, EC 1.3.1.9). Catalysed by enoyl-[acyl-carrier protein] reductase I: H9L16_10405. Alternatively: Octanoyl-[acp] + NADP+ <=> trans-Oct-2-enoyl-[acp] + NADPH + H+ (R04959, EC 1.3.1.10). Catalysed by enoyl-[acyl-carrier protein] reductase I: H9L16_10405.
13. Octanoyl-[acp] + Malonyl-[acyl-carrier protein] <=> 3-Oxodecanoyl-[acp]. Octanoyl-[acp] + Malonyl-[acyl-carrier protein] <=> 3-Oxodecanoyl-[acp] + CO2 + Acyl-carrier protein (R04960, EC 2.3.1.179, 2.3.1.41). Catalysed by 3-oxoacyl-[acyl-carrier-protein] synthase I: H9L16_13275, fabB; 3-oxoacyl-[acyl-carrier-protein] synthase II: fabF, H9L16_12980, H9L16_13260.
14. 3-Oxodecanoyl-[acp] <=> (3R)-3-Hydroxydecanoyl-[acyl-carrier protein]. (3R)-3-Hydroxydecanoyl-[acyl-carrier protein] + NADP+ <=> 3-Oxodecanoyl-[acp] + NADPH (R04534, EC 1.1.1.100). Catalysed by 3-oxoacyl-[acyl-carrier protein] reductase: fabG, H9L16_12770.
15. (3R)-3-Hydroxydecanoyl-[acyl-carrier protein] <=> trans-Dec-2-enoyl-[acp]. (3R)-3-Hydroxydecanoyl-[acyl-carrier protein] <=> trans-Dec-2-enoyl-[acp] + H2O (R04535, EC 4.2.1.59). Catalysed by 3-hydroxyacyl-[acyl-carrier-protein] dehydratase: fabZ.
16. trans-Dec-2-enoyl-[acp] <=> Decanoyl-[acp]. Decanoyl-[acp] + NAD+ <=> trans-Dec-2-enoyl-[acp] + NADH + H+ (R04961, EC 1.3.1.9). Catalysed by enoyl-[acyl-carrier protein] reductase I: H9L16_10405. Alternatively: Decanoyl-[acp] + NADP+ <=> trans-Dec-2-enoyl-[acp] + NADPH + H+ (R04962, EC 1.3.1.10). Catalysed by enoyl-[acyl-carrier protein] reductase I: H9L16_10405.
17. Decanoyl-[acp] + Malonyl-[acyl-carrier protein] <=> 3-Oxododecanoyl-[acp]. Decanoyl-[acp] + Malonyl-[acyl-carrier protein] <=> 3-Oxododecanoyl-[acp] + CO2 + Acyl-carrier protein (R04963, EC 2.3.1.179, 2.3.1.41). Catalysed by 3-oxoacyl-[acyl-carrier-protein] synthase I: H9L16_13275, fabB; 3-oxoacyl-[acyl-carrier-protein] synthase II: fabF, H9L16_12980, H9L16_13260.
18. 3-Oxododecanoyl-[acp] <=> (3R)-3-Hydroxydodecanoyl-[acyl-carrier protein]. (3R)-3-Hydroxydodecanoyl-[acyl-carrier protein] + NADP+ <=> 3-Oxododecanoyl-[acp] + NADPH + H+ (R04964, EC 1.1.1.100). Catalysed by 3-oxoacyl-[acyl-carrier protein] reductase: fabG, H9L16_12770.
19. (3R)-3-Hydroxydodecanoyl-[acyl-carrier protein] <=> trans-Dodec-2-enoyl-[acp]. (3R)-3-Hydroxydodecanoyl-[acyl-carrier protein] <=> trans-Dodec-2-enoyl-[acp] + H2O (R04965, EC 4.2.1.59). Catalysed by 3-hydroxyacyl-[acyl-carrier-protein] dehydratase: fabZ.
20. trans-Dodec-2-enoyl-[acp] <=> Dodecanoyl-[acyl-carrier protein]. Dodecanoyl-[acyl-carrier protein] + NAD+ <=> trans-Dodec-2-enoyl-[acp] + NADH + H+ (R04724, EC 1.3.1.9). Catalysed by enoyl-[acyl-carrier protein] reductase I: H9L16_10405. Alternatively: Dodecanoyl-[acyl-carrier protein] + NADP+ <=> trans-Dodec-2-enoyl-[acp] + NADPH + H+ (R04725, EC 1.3.1.10). Catalysed by enoyl-[acyl-carrier protein] reductase I: H9L16_10405.
21. Dodecanoyl-[acyl-carrier protein] + Malonyl-[acyl-carrier protein] <=> 3-Oxotetradecanoyl-[acp]. Dodecanoyl-[acyl-carrier protein] + Malonyl-[acyl-carrier protein] <=> 3-Oxotetradecanoyl-[acp] + CO2 + Acyl-carrier protein (R04726, EC 2.3.1.179, 2.3.1.41). Catalysed by 3-oxoacyl-[acyl-carrier-protein] synthase I: H9L16_13275, fabB; 3-oxoacyl-[acyl-carrier-protein] synthase II: fabF, H9L16_12980, H9L16_13260.
22. 3-Oxotetradecanoyl-[acp] <=> (3R)-3-Hydroxytetradecanoyl-[acyl-carrier protein]. (3R)-3-Hydroxytetradecanoyl-[acyl-carrier protein] + NADP+ <=> 3-Oxotetradecanoyl-[acp] + NADPH + H+ (R04566, EC 1.1.1.100). Catalysed by 3-oxoacyl-[acyl-carrier protein] reductase: fabG, H9L16_12770.
23. (3R)-3-Hydroxytetradecanoyl-[acyl-carrier protein] <=> trans-Tetradec-2-enoyl-[acp]. (3R)-3-Hydroxytetradecanoyl-[acyl-carrier protein] <=> trans-Tetradec-2-enoyl-[acp] + H2O (R04568, EC 4.2.1.59). Catalysed by 3-hydroxyacyl-[acyl-carrier-protein] dehydratase: fabZ.
24. trans-Tetradec-2-enoyl-[acp] <=> Tetradecanoyl-[acp]. Tetradecanoyl-[acp] + NAD+ <=> trans-Tetradec-2-enoyl-[acp] + NADH + H+ (R04966, EC 1.3.1.9). Catalysed by enoyl-[acyl-carrier protein] reductase I: H9L16_10405. Alternatively: Tetradecanoyl-[acp] + NADP+ <=> trans-Tetradec-2-enoyl-[acp] + NADPH + H+ (R04967, EC 1.3.1.10). Catalysed by enoyl-[acyl-carrier protein] reductase I: H9L16_10405.
25. Tetradecanoyl-[acp] + Malonyl-[acyl-carrier protein] <=> 3-Oxohexadecanoyl-[acp]. Tetradecanoyl-[acp] + Malonyl-[acyl-carrier protein] <=> 3-Oxohexadecanoyl-[acp] + CO2 + Acyl-carrier protein (R04968, EC 2.3.1.179, 2.3.1.41). Catalysed by 3-oxoacyl-[acyl-carrier-protein] synthase I: H9L16_13275, fabB; 3-oxoacyl-[acyl-carrier-protein] synthase II: fabF, H9L16_12980, H9L16_13260.
26. 3-Oxohexadecanoyl-[acp] <=> (3R)-3-Hydroxypalmitoyl-[acyl-carrier protein]. (3R)-3-Hydroxypalmitoyl-[acyl-carrier protein] + NADP+ <=> 3-Oxohexadecanoyl-[acp] + NADPH + H+ (R04543, EC 1.1.1.100). Catalysed by 3-oxoacyl-[acyl-carrier protein] reductase: fabG, H9L16_12770.
27. (3R)-3-Hydroxypalmitoyl-[acyl-carrier protein] <=> trans-Hexadec-2-enoyl-[acp]. (3R)-3-Hydroxypalmitoyl-[acyl-carrier protein] <=> trans-Hexadec-2-enoyl-[acp] + H2O (R04544, EC 4.2.1.59). Catalysed by 3-hydroxyacyl-[acyl-carrier-protein] dehydratase: fabZ.
28. trans-Hexadec-2-enoyl-[acp] <=> Hexadecanoyl-[acp]. Hexadecanoyl-[acp] + NAD+ <=> trans-Hexadec-2-enoyl-[acp] + NADH + H+ (R04969, EC 1.3.1.9). Catalysed by enoyl-[acyl-carrier protein] reductase I: H9L16_10405. Alternatively: Hexadecanoyl-[acp] + NADP+ <=> trans-Hexadec-2-enoyl-[acp] + NADPH + H+ (R04970, EC 1.3.1.10). Catalysed by enoyl-[acyl-carrier protein] reductase I: H9L16_10405.

Reaction sequence 2
1. Palmitoyl-CoA <=> trans-Hexadec-2-enoyl-CoA. Palmitoyl-CoA + FAD <=> trans-Hexadec-2-enoyl-CoA + FADH2 (R01279, EC 1.3.8.7, 1.3.99.-). Catalysed by acyl-CoA dehydrogenase: H9L16_10240; acyl-CoA dehydrogenase: H9L16_01800.
2. trans-Hexadec-2-enoyl-CoA <=> (S)-3-Hydroxyhexadecanoyl-CoA. (S)-3-Hydroxyhexadecanoyl-CoA <=> trans-Hexadec-2-enoyl-CoA + H2O (R04738, EC 4.2.1.17). Catalysed by 3-hydroxyacyl-CoA dehydrogenase / enoyl-CoA hydratase / 3-hydroxybutyryl-CoA epimerase: H9L16_10755.
3. (S)-3-Hydroxyhexadecanoyl-CoA <=> 3-Oxopalmitoyl-CoA. (S)-3-Hydroxyhexadecanoyl-CoA + NAD+ <=> 3-Oxopalmitoyl-CoA + NADH + H+ (R04737, EC 1.1.1.35). Catalysed by 3-hydroxyacyl-CoA dehydrogenase / enoyl-CoA hydratase / 3-hydroxybutyryl-CoA epimerase: H9L16_10755; 3-hydroxyacyl-CoA dehydrogenase: H9L16_10255, H9L16_13480.
4. 3-Oxopalmitoyl-CoA <=> Tetradecanoyl-CoA + Acetyl-CoA. Tetradecanoyl-CoA + Acetyl-CoA <=> CoA + 3-Oxopalmitoyl-CoA (R03991, EC 2.3.1.16). Catalysed by acetyl-CoA acyltransferase: H9L16_13485.
5. Tetradecanoyl-CoA <=> trans-Tetradec-2-enoyl-CoA. Tetradecanoyl-CoA + FAD <=> trans-Tetradec-2-enoyl-CoA + FADH2 (R03990, EC 1.3.8.7, 1.3.99.-). Catalysed by acyl-CoA dehydrogenase: H9L16_10240; acyl-CoA dehydrogenase: H9L16_01800.
6. trans-Tetradec-2-enoyl-CoA <=> (S)-3-Hydroxytetradecanoyl-CoA. (S)-3-Hydroxytetradecanoyl-CoA <=> trans-Tetradec-2-enoyl-CoA + H2O (R04740, EC 4.2.1.17). Catalysed by 3-hydroxyacyl-CoA dehydrogenase / enoyl-CoA hydratase / 3-hydroxybutyryl-CoA epimerase: H9L16_10755.
7. (S)-3-Hydroxytetradecanoyl-CoA <=> 3-Oxotetradecanoyl-CoA. (S)-3-Hydroxytetradecanoyl-CoA + NAD+ <=> 3-Oxotetradecanoyl-CoA + NADH (R04739, EC 1.1.1.35). Catalysed by 3-hydroxyacyl-CoA dehydrogenase / enoyl-CoA hydratase / 3-hydroxybutyryl-CoA epimerase: H9L16_10755; 3-hydroxyacyl-CoA dehydrogenase: H9L16_10255, H9L16_13480.
8. 3-Oxotetradecanoyl-CoA <=> Lauroyl-CoA + Acetyl-CoA. Lauroyl-CoA + Acetyl-CoA <=> CoA + 3-Oxotetradecanoyl-CoA (R03858, EC 2.3.1.16). Catalysed by acetyl-CoA acyltransferase: H9L16_13485.
9. Lauroyl-CoA <=> 2-trans-Dodecenoyl-CoA. Lauroyl-CoA + FAD <=> 2-trans-Dodecenoyl-CoA + FADH2 (R03857, EC 1.3.8.7, 1.3.99.-). Catalysed by acyl-CoA dehydrogenase: H9L16_10240; acyl-CoA dehydrogenase: H9L16_01800.
10. 2-trans-Dodecenoyl-CoA <=> (S)-3-Hydroxydodecanoyl-CoA. (S)-3-Hydroxydodecanoyl-CoA <=> 2-trans-Dodecenoyl-CoA + H2O (R04170, EC 4.2.1.17). Catalysed by 3-hydroxyacyl-CoA dehydrogenase / enoyl-CoA hydratase / 3-hydroxybutyryl-CoA epimerase: H9L16_10755.
11. (S)-3-Hydroxydodecanoyl-CoA <=> 3-Oxododecanoyl-CoA. (S)-3-Hydroxydodecanoyl-CoA + NAD+ <=> 3-Oxododecanoyl-CoA + NADH + H+ (R04741, EC 1.1.1.35). Catalysed by 3-hydroxyacyl-CoA dehydrogenase / enoyl-CoA hydratase / 3-hydroxybutyryl-CoA epimerase: H9L16_10755; 3-hydroxyacyl-CoA dehydrogenase: H9L16_10255, H9L16_13480.
12. 3-Oxododecanoyl-CoA <=> Decanoyl-CoA + Acetyl-CoA. Decanoyl-CoA + Acetyl-CoA <=> CoA + 3-Oxododecanoyl-CoA (R04742, EC 2.3.1.16). Catalysed by acetyl-CoA acyltransferase: H9L16_13485.
13. Decanoyl-CoA <=> trans-Dec-2-enoyl-CoA. Decanoyl-CoA + FAD <=> trans-Dec-2-enoyl-CoA + FADH2 (R04754, EC 1.3.8.7, 1.3.99.-). Catalysed by acyl-CoA dehydrogenase: H9L16_10240; acyl-CoA dehydrogenase: H9L16_01800.
14. trans-Dec-2-enoyl-CoA <=> (S)-Hydroxydecanoyl-CoA. (S)-Hydroxydecanoyl-CoA <=> trans-Dec-2-enoyl-CoA + H2O (R04744, EC 4.2.1.17). Catalysed by 3-hydroxyacyl-CoA dehydrogenase / enoyl-CoA hydratase / 3-hydroxybutyryl-CoA epimerase: H9L16_10755.
15. (S)-Hydroxydecanoyl-CoA <=> 3-Oxodecanoyl-CoA. (S)-Hydroxydecanoyl-CoA + NAD+ <=> 3-Oxodecanoyl-CoA + NADH + H+ (R04743, EC 1.1.1.35). Catalysed by 3-hydroxyacyl-CoA dehydrogenase: H9L16_10255, H9L16_13480.
16. 3-Oxodecanoyl-CoA <=> Octanoyl-CoA + Acetyl-CoA. Octanoyl-CoA + Acetyl-CoA <=> CoA + 3-Oxodecanoyl-CoA (R03778, EC 2.3.1.16). Catalysed by acetyl-CoA acyltransferase: H9L16_13485.
17. Octanoyl-CoA <=> trans-Oct-2-enoyl-CoA. Octanoyl-CoA + FAD <=> trans-Oct-2-enoyl-CoA + FADH2 (R03777, EC 1.3.8.7, 1.3.99.-). Catalysed by acyl-CoA dehydrogenase: H9L16_10240; acyl-CoA dehydrogenase: H9L16_01800.
18. trans-Oct-2-enoyl-CoA <=> (S)-3-Hydroxyoctanoyl-CoA. (S)-3-Hydroxyoctanoyl-CoA <=> trans-Oct-2-enoyl-CoA + H2O (R04746, EC 4.2.1.17). Catalysed by 3-hydroxyacyl-CoA dehydrogenase / enoyl-CoA hydratase / 3-hydroxybutyryl-CoA epimerase: H9L16_10755.
19. (S)-3-Hydroxyoctanoyl-CoA <=> 3-Oxooctanoyl-CoA. (S)-3-Hydroxyoctanoyl-CoA + NAD+ <=> 3-Oxooctanoyl-CoA + NADH + H+ (R04745, EC 1.1.1.35). Catalysed by 3-hydroxyacyl-CoA dehydrogenase / enoyl-CoA hydratase / 3-hydroxybutyryl-CoA epimerase: H9L16_10755; 3-hydroxyacyl-CoA dehydrogenase: H9L16_10255, H9L16_13480.
20. 3-Oxooctanoyl-CoA <=> Hexanoyl-CoA + Acetyl-CoA. Hexanoyl-CoA + Acetyl-CoA <=> CoA + 3-Oxooctanoyl-CoA (R04747, EC 2.3.1.16). Catalysed by acetyl-CoA acyltransferase: H9L16_13485.
21. Hexanoyl-CoA <=> trans-Hex-2-enoyl-CoA. Hexanoyl-CoA + FAD <=> trans-Hex-2-enoyl-CoA + FADH2 (R04751, EC 1.3.8.7, 1.3.99.-). Catalysed by acyl-CoA dehydrogenase: H9L16_10240; acyl-CoA dehydrogenase: H9L16_01800.
22. trans-Hex-2-enoyl-CoA <=> (S)-Hydroxyhexanoyl-CoA. (S)-Hydroxyhexanoyl-CoA <=> trans-Hex-2-enoyl-CoA + H2O (R04749, EC 4.2.1.17). Catalysed by 3-hydroxyacyl-CoA dehydrogenase / enoyl-CoA hydratase / 3-hydroxybutyryl-CoA epimerase: H9L16_10755.
23. (S)-Hydroxyhexanoyl-CoA <=> 3-Oxohexanoyl-CoA. (S)-Hydroxyhexanoyl-CoA + NAD+ <=> 3-Oxohexanoyl-CoA + NADH + H+ (R04748, EC 1.1.1.35). Catalysed by 3-hydroxyacyl-CoA dehydrogenase / enoyl-CoA hydratase / 3-hydroxybutyryl-CoA epimerase: H9L16_10755; 3-hydroxyacyl-CoA dehydrogenase: H9L16_10255, H9L16_13480.
24. 3-Oxohexanoyl-CoA <=> Butanoyl-CoA + Acetyl-CoA. Acetyl-CoA + Butanoyl-CoA <=> CoA + 3-Oxohexanoyl-CoA (R01177, EC 2.3.1.16, 2.3.1.9). Catalysed by acetyl-CoA C-acetyltransferase: H9L16_05860, H9L16_10260, H9L16_14390; acetyl-CoA acyltransferase: H9L16_13485.
25. Butanoyl-CoA <=> Crotonoyl-CoA. Butanoyl-CoA + FAD <=> FADH2 + Crotonoyl-CoA (R01175, EC 1.3.8.7, 1.3.99.-). Catalysed by acyl-CoA dehydrogenase: H9L16_10240; acyl-CoA dehydrogenase: H9L16_01800.
26. Crotonoyl-CoA <=> (S)-3-Hydroxybutanoyl-CoA. (S)-3-Hydroxybutanoyl-CoA <=> Crotonoyl-CoA + H2O (R03026, EC 4.2.1.150, 4.2.1.17). Catalysed by short-chain-enoyl-CoA hydratase: H9L16_15705; 3-hydroxyacyl-CoA dehydrogenase / enoyl-CoA hydratase / 3-hydroxybutyryl-CoA epimerase: H9L16_10755.
27. (S)-3-Hydroxybutanoyl-CoA <=> Acetoacetyl-CoA. (S)-3-Hydroxybutanoyl-CoA + NAD+ <=> Acetoacetyl-CoA + NADH + H+ (R01975, EC 1.1.1.35). Catalysed by 3-hydroxyacyl-CoA dehydrogenase / enoyl-CoA hydratase / 3-hydroxybutyryl-CoA epimerase: H9L16_10755; 3-hydroxyacyl-CoA dehydrogenase: H9L16_10255, H9L16_13480.
28. Acetoacetyl-CoA <=> Acetyl-CoA. 2 Acetyl-CoA <=> CoA + Acetoacetyl-CoA (R00238, EC 2.3.1.16, 2.3.1.9). Catalysed by acetyl-CoA C-acetyltransferase: H9L16_05860, H9L16_10260, H9L16_14390; acetyl-CoA acyltransferase: H9L16_13485.

Reaction sequence 3
1. Acetyl-CoA + Oxaloacetate <=> Citrate. Citrate + CoA <=> Acetyl-CoA + H2O + Oxaloacetate (R00351, EC 2.3.3.1, 2.3.3.5). Catalysed by citrate synthase: H9L16_02225; 2-methylcitrate synthase: prpC (H9L16_09340).
2. Citrate <=> Isocitrate. Citrate <=> cis-Aconitate + H2O (R01325, EC 4.2.1.3). Catalysed by aconitate hydratase: acnA (H9L16_13030); aconitate hydratase 2 / 2-methylisocitrate dehydratase: acnB (H9L16_13045). Then: Isocitrate <=> cis-Aconitate + H2O (R01900, EC 4.2.1.3). Catalysed by aconitate hydratase: acnA; aconitate hydratase 2 / 2-methylisocitrate dehydratase: acnB. Alternatively: Citrate <=> Isocitrate (R01324, EC 4.2.1.3). Catalysed by aconitate hydratase: acnA; aconitate hydratase 2 / 2-methylisocitrate dehydratase: acnB.
3. Isocitrate <=> 2-Oxoglutarate. Isocitrate + NADP+ <=> Oxalosuccinate + NADPH + H+ (R01899, EC 1.1.1.42). Catalysed by isocitrate dehydrogenase: H9L16_05045. Then: Oxalosuccinate <=> 2-Oxoglutarate + CO2 (R00268, EC 1.1.1.42). Catalysed by isocitrate dehydrogenase: H9L16_05045. Alternatively: Isocitrate + NADP+ <=> 2-Oxoglutarate + CO2 + NADPH + H+ (R00267, EC 1.1.1.42). Catalysed by isocitrate dehydrogenase: H9L16_05045. Alternatively: Isocitrate + NAD+ <=> 2-Oxoglutarate + CO2 + NADH + H+ (R00709, EC 1.1.1.41). Catalysed by isocitrate dehydrogenase (NAD+): H9L16_10330.
4. 2-Oxoglutarate + Enzyme N6-(lipoyl)lysine => [Dihydrolipoyllysine-residue succinyltransferase] S-succinyldihydrolipoyllysine. 2-Oxoglutarate + Thiamin diphosphate <=> 3-Carboxy-1-hydroxypropyl-ThPP + CO2 (R00621, EC 1.2.4.2). Catalysed by 2-oxoglutarate dehydrogenase E1 component: H9L16_12575. Then: 3-Carboxy-1-hydroxypropyl-ThPP + Enzyme N6-(lipoyl)lysine <=> [Dihydrolipoyllysine-residue succinyltransferase] S-succinyldihydrolipoyllysine + Thiamin diphosphate (R03316, EC 1.2.4.2). Catalysed by 2-oxoglutarate dehydrogenase E1 component: H9L16_12575. Alternatively: 2-Oxoglutarate + Enzyme N6-(lipoyl)lysine <=> [Dihydrolipoyllysine-residue succinyltransferase] S-succinyldihydrolipoyllysine + CO2 (R01700, EC 1.2.4.2). Catalysed by 2-oxoglutarate dehydrogenase E1 component: H9L16_12575.
5. [Dihydrolipoyllysine-residue succinyltransferase] S-succinyldihydrolipoyllysine => Succinyl-CoA + Enzyme N6-(dihydrolipoyl)lysine. Succinyl-CoA + Enzyme N6-(dihydrolipoyl)lysine <=> CoA + [Dihydrolipoyllysine-residue succinyltransferase] S-succinyldihydrolipoyllysine (R02570, EC 2.3.1.61). Catalysed by 2-oxoglutarate dehydrogenase E2 component (dihydrolipoamide succinyltransferase): sucB (H9L16_12570).
6. Enzyme N6-(dihydrolipoyl)lysine <=> Enzyme N6-(lipoyl)lysine. Enzyme N6-(dihydrolipoyl)lysine + NAD+ <=> Enzyme N6-(lipoyl)lysine + NADH + H+ (R07618, EC 1.8.1.4). Catalysed by dihydrolipoyl dehydrogenase: lpdA (H9L16_03280).
7. Succinyl-CoA <=> Succinate. ATP + Succinate + CoA <=> ADP + Orthophosphate + Succinyl-CoA (R00405, EC 6.2.1.5). Catalysed by succinyl-CoA synthetase alpha subunit: sucD (H9L16_08150); succinyl-CoA synthetase beta subunit: sucC (H9L16_08145).
8. Succinate <=> Fumarate. Quinone + Succinate <=> Hydroquinone + Fumarate (R02164, EC 1.3.5.1). Catalysed by succinate dehydrogenase flavoprotein subunit: H9L16_11100; succinate dehydrogenase iron-sulfur subunit: H9L16_11105; succinate dehydrogenase cytochrome b subunit: sdhC (H9L16_11090); succinate dehydrogenase membrane anchor subunit: sdhD (H9L16_11095).
9. Fumarate <=> (S)-Malate. (S)-Malate <=> Fumarate + H2O (R01082, EC 4.2.1.2). Catalysed by fumarate hydratase, class I: H9L16_14980; fumarate hydratase, class II: H9L16_12600.
10. (S)-Malate <=> Oxaloacetate. (S)-Malate + NAD+ <=> Oxaloacetate + NADH + H+ (R00342, EC 1.1.1.37). Catalysed by malate dehydrogenase: H9L16_09330.

Reaction sequence 4 (genes listed for only part of it)
1. GTP <=> Formamidopyrimidine nucleoside triphosphate. GTP + H2O <=> Formamidopyrimidine nucleoside triphosphate (R00428, EC 3.5.4.16). Catalysed by GTP cyclohydrolase IA: folE (H9L16_05630); GTP cyclohydrolase IB: H9L16_14895.
2. Formamidopyrimidine nucleoside triphosphate <=> 2,5-Diaminopyrimidine nucleoside triphosphate. Formamidopyrimidine nucleoside triphosphate + H2O <=> 2,5-Diaminopyrimidine nucleoside triphosphate + Formate (R05046, EC 3.5.4.16). Catalysed by GTP cyclohydrolase IA: folE; GTP cyclohydrolase IB: H9L16_14895.
3. 2,5-Diaminopyrimidine nucleoside triphosphate <=> 2,5-Diamino-6-(5'-triphosphoryl-3',4'-trihydroxy-2'-oxopentyl)-amino-4-oxopyrimidine (R05048, EC 3.5.4.16). Catalysed by GTP cyclohydrolase IA: folE; GTP cyclohydrolase IB: H9L16_14895.
4. 2,5-Diamino-6-(5'-triphosphoryl-3',4'-trihydroxy-2'-oxopentyl)-amino-4-oxopyrimidine <=> 7,8-Dihydroneopterin 3'-triphosphate. 7,8-Dihydroneopterin 3'-triphosphate + H2O <=> 2,5-Diamino-6-(5'-triphosphoryl-3',4'-trihydroxy-2'-oxopentyl)-amino-4-oxopyrimidine (R04639, EC 3.5.4.16). Catalysed by GTP cyclohydrolase IA: folE; GTP cyclohydrolase IB: H9L16_14895.
5. 7,8-Dihydroneopterin 3'-triphosphate <=> Dihydroneopterin phosphate. Reaction R04638. No gene is listed for this step.
6. Dihydroneopterin phosphate <=> 7,8-Dihydroneopterin. Reaction R04621. No gene is listed for this step.
  Alternative to steps 5-6: 7,8-Dihydroneopterin 3'-triphosphate <=> 7,8-Dihydroneopterin. 7,8-Dihydroneopterin 3'-triphosphate + 3 H2O <=> 7,8-Dihydroneopterin + 3 Orthophosphate (R04620, EC 3.1.3.1). Catalysed by alkaline phosphatase: H9L16_09840.
7. 7,8-Dihydroneopterin <=> 6-(Hydroxymethyl)-7,8-dihydropterin. 7,8-Dihydroneopterin <=> Glycolaldehyde + 6-(Hydroxymethyl)-7,8-dihydropterin (R03504, EC 4.1.2.25). Catalysed by 7,8-dihydroneopterin aldolase/epimerase/oxygenase: folB (H9L16_03770).
8. 6-(Hydroxymethyl)-7,8-dihydropterin <=> 6-Hydroxymethyl-7,8-dihydropterin diphosphate. ATP + 6-(Hydroxymethyl)-7,8-dihydropterin <=> AMP + 6-Hydroxymethyl-7,8-dihydropterin diphosphate (R03503, EC 2.7.6.3). Catalysed by 2-amino-4-hydroxy-6-hydroxymethyldihydropteridine diphosphokinase: folK (H9L16_15335).
9. From the product of step 7: 6-(Hydroxymethyl)-7,8-dihydropterin <=> Dihydropteroate. 6-(Hydroxymethyl)-7,8-dihydropterin + 4-Aminobenzoate <=> Dihydropteroate + H2O (R03066, EC 2.5.1.15). Catalysed by dihydropteroate synthase: folP (H9L16_10000).
10. From the product of step 8: 6-Hydroxymethyl-7,8-dihydropterin diphosphate <=> Dihydropteroate. 6-Hydroxymethyl-7,8-dihydropterin diphosphate + 4-Aminobenzoate <=> Diphosphate + Dihydropteroate (R03067, EC 2.5.1.15). Catalysed by dihydropteroate synthase: folP.
11. Dihydropteroate <=> Dihydrofolate. ATP + Dihydropteroate + L-Glutamate <=> ADP + Orthophosphate + Dihydrofolate (R02237, EC 6.3.2.12, 6.3.2.17). Catalysed by dihydrofolate synthase / folylpolyglutamate synthase: folC (H9L16_09405).
12. Dihydrofolate <=> Tetrahydrofolate. Tetrahydrofolate + NAD+ <=> Dihydrofolate + NADH + H+ (R00936, EC 1.5.1.3). Catalysed by dihydrofolate reductase: H9L16_08755. Alternatively: Tetrahydrofolate + NADP+ <=> Dihydrofolate + NADPH + H+ (R00939, EC 1.5.1.3). Catalysed by dihydrofolate reductase: H9L16_08755.

Reaction sequence 5
1. 5-Phospho-alpha-D-ribose 1-diphosphate + L-Glutamine <=> 5-Phosphoribosylamine. 5-Phosphoribosylamine + Diphosphate + L-Glutamate <=> L-Glutamine + 5-Phospho-alpha-D-ribose 1-diphosphate + H2O (R01072, EC 2.4.2.14). Catalysed by amidophosphoribosyltransferase: purF (H9L16_09415).
2. 5-Phosphoribosylamine <=> 5'-Phosphoribosylglycinamide. ATP + 5-Phosphoribosylamine + Glycine <=> ADP + Orthophosphate + 5'-Phosphoribosylglycinamide (R04144, EC 6.3.4.13). Catalysed by phosphoribosylamine---glycine ligase: purD (H9L16_02900).
3. 5'-Phosphoribosylglycinamide <=> 5'-Phosphoribosyl-N-formylglycinamide. 10-Formyltetrahydrofolate + 5'-Phosphoribosylglycinamide <=> Tetrahydrofolate + 5'-Phosphoribosyl-N-formylglycinamide (R04325, EC 2.1.2.2). Catalysed by phosphoribosylglycinamide formyltransferase 1: H9L16_01410. Alternatively: Formate + ATP + 5'-Phosphoribosylglycinamide <=> ADP + Orthophosphate + 5'-Phosphoribosyl-N-formylglycinamide (R06974, EC 6.3.1.21). Catalysed by phosphoribosylglycinamide formyltransferase 2: purT (H9L16_00995).
4. 5'-Phosphoribosyl-N-formylglycinamide <=> 2-(Formamido)-N1-(5'-phosphoribosyl)acetamidine. ATP + 5'-Phosphoribosyl-N-formylglycinamide + L-Glutamine + H2O <=> ADP + Orthophosphate + 2-(Formamido)-N1-(5'-phosphoribosyl)acetamidine + L-Glutamate (R04463, EC 6.3.5.3). Catalysed by phosphoribosylformylglycinamidine synthase: purL (H9L16_07800).
5. 2-(Formamido)-N1-(5'-phosphoribosyl)acetamidine <=> Aminoimidazole ribotide. ATP + 2-(Formamido)-N1-(5'-phosphoribosyl)acetamidine <=> ADP + Orthophosphate + Aminoimidazole ribotide (R04208, EC 6.3.3.1). Catalysed by phosphoribosylformylglycinamidine cyclo-ligase: purM (H9L16_01400).
6. Aminoimidazole ribotide <=> 5-Carboxyamino-1-(5-phospho-D-ribosyl)imidazole. ATP + Aminoimidazole ribotide + HCO3- <=> ADP + Orthophosphate + 5-Carboxyamino-1-(5-phospho-D-ribosyl)imidazole (R07404, EC 6.3.4.18). Catalysed by 5-(carboxyamino)imidazole ribonucleotide synthase: H9L16_00595.
7. 5-Carboxyamino-1-(5-phospho-D-ribosyl)imidazole <=> 1-(5-Phospho-D-ribosyl)-5-amino-4-imidazolecarboxylate (R07405, EC 5.4.99.18). Catalysed by 5-(carboxyamino)imidazole ribonucleotide mutase: purE (H9L16_00600).
8. 1-(5-Phospho-D-ribosyl)-5-amino-4-imidazolecarboxylate <=> 1-(5'-Phosphoribosyl)-5-amino-4-(N-succinocarboxamide)-imidazole. ATP + 1-(5-Phospho-D-ribosyl)-5-amino-4-imidazolecarboxylate + L-Aspartate <=> ADP + Orthophosphate + 1-(5'-Phosphoribosyl)-5-amino-4-(N-succinocarboxamide)-imidazole (R04591, EC 6.3.2.6). Catalysed by phosphoribosylaminoimidazole-succinocarboxamide synthase: H9L16_07350.
9. 1-(5'-Phosphoribosyl)-5-amino-4-(N-succinocarboxamide)-imidazole <=> 1-(5'-Phosphoribosyl)-5-amino-4-imidazolecarboxamide. 1-(5'-Phosphoribosyl)-5-amino-4-(N-succinocarboxamide)-imidazole <=> Fumarate + 1-(5'-Phosphoribosyl)-5-amino-4-imidazolecarboxamide (R04559, EC 4.3.2.2). Catalysed by adenylosuccinate lyase: purB (H9L16_12595).
10. 1-(5'-Phosphoribosyl)-5-amino-4-imidazolecarboxamide <=> 1-(5'-Phosphoribosyl)-5-formamido-4-imidazolecarboxamide. 10-Formyltetrahydrofolate + 1-(5'-Phosphoribosyl)-5-amino-4-imidazolecarboxamide <=> Tetrahydrofolate + 1-(5'-Phosphoribosyl)-5-formamido-4-imidazolecarboxamide (R04560, EC 2.1.2.3). Catalysed by phosphoribosylaminoimidazolecarboxamide formyltransferase / IMP cyclohydrolase: purH (H9L16_02895).
11. 1-(5'-Phosphoribosyl)-5-formamido-4-imidazolecarboxamide <=> IMP. IMP + H2O <=> 1-(5'-Phosphoribosyl)-5-formamido-4-imidazolecarboxamide (R01127, EC 3.5.4.10). Catalysed by phosphoribosylaminoimidazolecarboxamide formyltransferase / IMP cyclohydrolase: purH.

Reaction sequence 6
1. Pyruvate <=> (S)-2-Acetolactate. (S)-2-Acetolactate + CO2 <=> 2 Pyruvate (R00226, EC 2.2.1.6). Catalysed by acetolactate synthase I/II/III large subunit: H9L16_02605; acetolactate synthase II small subunit: H9L16_02610.
2. (S)-2-Acetolactate <=> 3-Hydroxy-3-methyl-2-oxobutanoic acid (R05071, EC 1.1.1.86). Catalysed by ketol-acid reductoisomerase: ilvC (H9L16_02600).
3. 3-Hydroxy-3-methyl-2-oxobutanoic acid => (R)-2,3-Dihydroxy-3-methylbutanoate. (R)-2,3-Dihydroxy-3-methylbutanoate + NADP+ <=> 3-Hydroxy-3-methyl-2-oxobutanoic acid + NADPH + H+ (R04440, EC 1.1.1.86). Catalysed by ketol-acid reductoisomerase: ilvC.
  Alternative to steps 2-3: (S)-2-Acetolactate => (R)-2,3-Dihydroxy-3-methylbutanoate. (R)-2,3-Dihydroxy-3-methylbutanoate + NADP+ <=> (S)-2-Acetolactate + NADPH + H+ (R04439, EC 1.1.1.86). Catalysed by ketol-acid reductoisomerase: ilvC.
4. (R)-2,3-Dihydroxy-3-methylbutanoate <=> 3-Methyl-2-oxobutanoic acid. (R)-2,3-Dihydroxy-3-methylbutanoate <=> 3-Methyl-2-oxobutanoic acid + H2O (R04441, EC 4.2.1.9). Catalysed by dihydroxy-acid dehydratase: ilvD (H9L16_02595).
5. 3-Methyl-2-oxobutanoic acid <=> L-Valine. L-Valine + 2-Oxoglutarate <=> 3-Methyl-2-oxobutanoic acid + L-Glutamate (R01214, EC 2.6.1.42). Catalysed by branched-chain amino acid aminotransferase: H9L16_01150, H9L16_01990, H9L16_02615.
6. New starting compound: 2-Oxobutanoate <=> (S)-2-Aceto-2-hydroxybutanoate. Pyruvate + 2-Oxobutanoate <=> (S)-2-Aceto-2-hydroxybutanoate + CO2 (R08648, EC 2.2.1.6). Catalysed by acetolactate synthase I/II/III large subunit: H9L16_02605; acetolactate synthase II small subunit: H9L16_02610.
7. (S)-2-Aceto-2-hydroxybutanoate <=> (R)-3-Hydroxy-3-methyl-2-oxopentanoate (R05069, EC 1.1.1.86). Catalysed by ketol-acid reductoisomerase: ilvC.
8. (R)-3-Hydroxy-3-methyl-2-oxopentanoate => (R)-2,3-Dihydroxy-3-methylpentanoate. (R)-2,3-Dihydroxy-3-methylpentanoate + NADP+ <=> (R)-3-Hydroxy-3-methyl-2-oxopentanoate + NADPH + H+ (R05068, EC 1.1.1.86). Catalysed by ketol-acid reductoisomerase: ilvC.
9. (R)-2,3-Dihydroxy-3-methylpentanoate <=> (S)-3-Methyl-2-oxopentanoic acid. (R)-2,3-Dihydroxy-3-methylpentanoate <=> (S)-3-Methyl-2-oxopentanoic acid + H2O (R05070, EC 4.2.1.9). Catalysed by dihydroxy-acid dehydratase: ilvD.
10. (S)-3-Methyl-2-oxopentanoic acid <=> L-Isoleucine. L-Isoleucine + 2-Oxoglutarate <=> (S)-3-Methyl-2-oxopentanoic acid + L-Glutamate (R02199, EC 2.6.1.42). Catalysed by branched-chain amino acid aminotransferase: H9L16_01150, H9L16_01990, H9L16_02615.

Reaction sequence 7
1. L-Glutamate <=> L-Glutamyl-tRNA(Glu). tRNA(Glu) + L-Glutamate + ATP <=> L-Glutamyl-tRNA(Glu) + Diphosphate + AMP (R05578, EC 6.1.1.17). Catalysed by glutamyl-tRNA synthetase: gltX (H9L16_09435).

The pathway described above: Metabolic pathways - Thermomonas carbonis
KEGG pathway tcn01100
Class: Pathway map
